Cardiolipin Biosynthesis CL(13:0/16:0/a-21:0/a-21:0) (SMP0195130)

Organism: Homo sapiens
Category: Metabolite Pathway / Metabolic

Reactions among these elements
1. Dihydroxyacetone phosphate + NADH => Glycerol 3-phosphate + NAD; catalysed by Glycerol-3-phosphate dehydrogenase [NAD(+)], cytoplasmic (GPD1)

Proteins
Glycerol-3-phosphate dehydrogenase [NAD(+)], cytoplasmic (GPD1, P21695); 1-Acyl-sn-glycerol-3-phosphate acyltransferase epsilon (AGPAT5, Q9NUQ2); Phosphatidate cytidylyltransferase 2 (CDS2, O95674); CDP-diacylglycerol--glycerol-3-phosphate 3-phosphatidyltransferase, mitochondrial (PGS1, Q32NB8); Phosphatidylglycerophosphatase and protein-tyrosine phosphatase 1 (PTPMT1, Q8WUK0); Cardiolipin synthase (CRLS1, Q9UJA2); Glycerol-3-phosphate acyltransferase

Genes in the diagram
GPAM

Metabolites
CDP-DG(a-21:0/a-21:0); Coenzyme A; Cytidine monophosphate; Cytidine triphosphate; Dihydroxyacetone phosphate; Glycerol 3-phosphate; Hydrogen Ion; NAD; NADH; PG(16:0/16:0); Phosphate; Pyrophosphate; Tridecanoyl-CoA; Water

Description
Cardiolipin (CL) is an important component of the inner mitochondrial membrane where it constitutes about 20% of the total lipid composition. It is essential for the optimal function of numerous enzymes that are involved in mitochondrial energy metabolism (Wikipedia). Cardiolipin biosynthesis occurs mainly in the mitochondria, but there also exists an alternative synthesis route for CDP-diacylglycerol that takes place in the endoplasmic reticulum. This second route may supplement this pathway. All membrane-localized enzymes are coloured dark green in the image. First, dihydroxyacetone phosphate (or glycerone phosphate) from glycolysis is used by the cytosolic enzyme glycerol-3-phosphate dehydrogenase [NAD(+)] to synthesize sn-glycerol 3-phosphate. Second, the mitochondrial outer membrane enzyme glycerol-3-phosphate acyltransferase esterifies an acyl-group to the sn-1 position of sn-glycerol 3-phosphate to form 1-acyl-sn-glycerol 3-phosphate (lysophosphatidic acid or LPA). Third, the enzyme 1-acyl-sn-glycerol-3-phosphate acyltransferase converts LPA into phosphatidic acid (PA or 1,2-diacyl-sn-glycerol 3-phosphate) by esterifying an acyl-group to the sn-2 position of the glycerol backbone. PA is then transferred to the inner mitochondrial membrane to continue cardiolipin synthesis. Fourth, magnesium-dependent phosphatidate cytidylyltransferase catalyzes the conversion of PA into CDP-diacylglycerol. Fifth, CDP-diacylglycerol--glycerol-3-phosphate 3-phosphatidyltransferase synthesizes phosphatidylglycerophosphate (PGP). Sixth, phosphatidylglycerophosphatase and protein-tyrosine phosphatase dephosphorylates PGP to form phosphatidylglycerol (PG). Last, cardiolipin synthase catalyzes the synthesis of cardiolipin by transferring a phosphatidyl group from a second CDP-diacylglycerol to PG. It requires a divalent metal cation cofactor.

References
PMID 16678169, PMID 21173190, PMID 22409430, PMID 16460752, PMID 24549054, PMID 7772607, PMID 14702039, PMID 17974005